Nonribosomal peptide structures - Bacillus anthracis CDC 684
KEGG pathway bah01054
Organism: Bacillus anthracis CDC 684 (Prokaryotes > Bacteria > Bacilli > Bacillus)
The steps and any description are KEGG's general ones. This genome's genes are matched to them by orthology.
Class: Metabolism > Metabolism of terpenoids and polyketides

Genes:
  BAMEG_1953: aspartate racemase family protein [K01779; EC 5.1.1.13]

Compounds on the reference map, across all species:
L-Serine; Viomycin; Bleomycin B2; Microcystin LR; Gramicidin S; Pristinamycin IA; Mycosubtilin; Tyrocidine; Fengycin; Surfactin; Lichenysin D; Iturin A; Bacillomycin D; Syringomycin; Bacitracin A; Aminomalonyl-[acp]; Colibactin
